Peptidoglycan biosynthesis in an organism or community that the file does not name
Subsystem of BF_BR_Cellulose (itsamit/BovineGut), a genome-scale metabolic model of an organism or community that the file does not name. It holds 14 reactions and 11 genes.
The model file names no subsystems; reactions are grouped by the subsystem or pathway that their identifiers have in BiGG, VMH, KEGG or MetaCyc, so a group may be only a fragment of its pathway.

- L-Lysine + UDP-N-acetylmuramoyl-L-alanyl-D-glutamate + ATP ⇌ UDP-N-acetylmuramoyl-L-alanyl-D-glutamyl-L-lysine + ADP + Phosphate + H+ in the c0br. UDP N acetylmuramoyl L alanyl D glutamate L lysine gamma ligase ADP forming (EC 6.3.2.7), encoded by fig|6666666.1104739.peg.976.
- H2O + Bactoprenyl diphosphate → Phosphate + 2 H+ + Undecaprenylphosphate in the c0br. Undecaprenyl-diphosphate phosphohydrolase (EC 3.6.1.27), encoded by fig|6666666.1104739.peg.400.
- Undecaprenylphosphate + UDPMurAc(oyl-L-Ala-D-gamma-Glu-L-Lys-D-Ala-D-Ala) ⇌ MurAc(oyl-L-Ala-D-gamma-Glu-L-Lys-D-Ala-D-Ala)-diphospho- undecaprenol + UMP in the c0br. UDPMurAcoyl L Ala D gamma Glu L Lys D Ala D Ala undecaprenyl phosphate phospho N acetylmuramoyl pentapeptide transferase (EC 2.7.8.13), encoded by fig|6666666.1104739.peg.577.
- UDP-N-acetylmuramoyl-L-alanyl-D-glutamyl-6-carboxy-L-lysyl-D-alanyl- D-alanine + Undecaprenylphosphate ⇌ UMP + Undecaprenyl-diphospho-N-acetylmuramoyl-L-alanyl-D-glutamyl-meso-2-6-diaminopimeloyl-D-alanyl-D-alanine in the c0br. UDP N acetylmuramoyl L alanyl gamma D glutamyl meso 2 6 diaminopimeloyl D alanyl D alanine undecaprenyl phosphate phospho N acetylmuramoyl pentapeptide transferase (EC 2.7.8.13), encoded by fig|6666666.1104739.peg.577.
- UDP-N-acetylglucosamine + Undecaprenyl-diphospho-N-acetylmuramoyl-L-alanyl-D-glutamyl-meso-2-6-diaminopimeloyl-D-alanyl-D-alanine ⇌ UDP + Undecaprenyl-diphospho-N-acetylmuramoyl--N-acetylglucosamine-L-ala-D-glu-meso-2-6-diaminopimeloyl-D-ala-D-ala in the c0br. UDP N acetyl D glucosamine undecaprenyl diphospho N acetylmuramoyl L alanyl gamma D glutamyl meso 2 6 diaminopimeloyl D alanyl D alanine 4 beta N acetylglucosaminlytransferase (EC 2.4.1.227), encoded by fig|6666666.1104739.peg.574.
- UDP-N-acetylglucosamine + MurAc(oyl-L-Ala-D-gamma-Glu-L-Lys-D-Ala-D-Ala)-diphospho- undecaprenol ⇌ UDP + Undecaprenyl-diphospho-N-acetylmuramoyl-(N-acetylglucosamine)-L-alanyl-gamma-D-glutamyl-L-lysyl-D-alanyl-D-alanine in the c0br. UDP N acetyl D glucosamine N acetyl alpha D muramyloyl L Ala gamma D Glu L Lys D Ala D Ala diphosphoundecaprenol 4 beta N acetylglucosaminlytransferase (EC 2.4.1.227), encoded by fig|6666666.1104739.peg.574.
- Undecaprenyl-diphospho-N-acetylmuramoyl-(N-acetylglucosamine)-L-alanyl-gamma-D-glutamyl-L-lysyl-D-alanyl-D-alanine + ATP + NH3 → Undecaprenyl-diphospho-N-acetylmuramoyl-(N-acetylglucosamine)-L-alanyl-D-isoglutaminyl-L-lysyl-D-alanyl-D-alanine + ADP + Phosphate + H+ in the c0br. Undecaprenyl diphospho N acetylmuramoyl N acetylglucosamine L alanyl gamma D glutamyl L lysyl D alanyl D alanine ammonia ligase ADP forming (EC 6.3.5.-), encoded by fig|6666666.1104739.peg.606 or fig|6666666.1104739.peg.1521.
- UDP-N-acetylmuramoyl-L-alanyl-D-glutamate + ATP + L-Lysine ⇌ UDP-N-acetylmuramoyl-L-alanyl-D-glutamyl-L-lysine + ADP + Phosphate + H+ in the c0bf. UDP N acetylmuramoyl L alanyl D glutamate L lysine gamma ligase ADP forming (EC 6.3.2.7), encoded by fig|6666666.1032887.peg.44.
- H2O + Bactoprenyl diphosphate → Phosphate + 2 H+ + Undecaprenylphosphate in the c0bf. Undecaprenyl-diphosphate phosphohydrolase (EC 3.6.1.27), encoded by fig|6666666.1032887.peg.4032.
- Undecaprenylphosphate + UDPMurAc(oyl-L-Ala-D-gamma-Glu-L-Lys-D-Ala-D-Ala) ⇌ MurAc(oyl-L-Ala-D-gamma-Glu-L-Lys-D-Ala-D-Ala)-diphospho- undecaprenol + UMP in the c0bf. UDPMurAcoyl L Ala D gamma Glu L Lys D Ala D Ala undecaprenyl phosphate phospho N acetylmuramoyl pentapeptide transferase (EC 2.7.8.13), encoded by fig|6666666.1032887.peg.635.
- UDP-N-acetylmuramoyl-L-alanyl-D-glutamyl-6-carboxy-L-lysyl-D-alanyl- D-alanine + Undecaprenylphosphate ⇌ UMP + Undecaprenyl-diphospho-N-acetylmuramoyl-L-alanyl-D-glutamyl-meso-2-6-diaminopimeloyl-D-alanyl-D-alanine in the c0bf. UDP N acetylmuramoyl L alanyl gamma D glutamyl meso 2 6 diaminopimeloyl D alanyl D alanine undecaprenyl phosphate phospho N acetylmuramoyl pentapeptide transferase (EC 2.7.8.13), encoded by fig|6666666.1032887.peg.635.
- UDP-N-acetylglucosamine + Undecaprenyl-diphospho-N-acetylmuramoyl-L-alanyl-D-glutamyl-meso-2-6-diaminopimeloyl-D-alanyl-D-alanine ⇌ UDP + Undecaprenyl-diphospho-N-acetylmuramoyl--N-acetylglucosamine-L-ala-D-glu-meso-2-6-diaminopimeloyl-D-ala-D-ala in the c0bf. UDP N acetyl D glucosamine undecaprenyl diphospho N acetylmuramoyl L alanyl gamma D glutamyl meso 2 6 diaminopimeloyl D alanyl D alanine 4 beta N acetylglucosaminlytransferase (EC 2.4.1.227), encoded by fig|6666666.1032887.peg.2563.
- UDP-N-acetylglucosamine + MurAc(oyl-L-Ala-D-gamma-Glu-L-Lys-D-Ala-D-Ala)-diphospho- undecaprenol ⇌ UDP + Undecaprenyl-diphospho-N-acetylmuramoyl-(N-acetylglucosamine)-L-alanyl-gamma-D-glutamyl-L-lysyl-D-alanyl-D-alanine in the c0bf. UDP N acetyl D glucosamine N acetyl alpha D muramyloyl L Ala gamma D Glu L Lys D Ala D Ala diphosphoundecaprenol 4 beta N acetylglucosaminlytransferase (EC 2.4.1.227), encoded by fig|6666666.1032887.peg.2563.
- Undecaprenyl-diphospho-N-acetylmuramoyl-(N-acetylglucosamine)-L-alanyl-gamma-D-glutamyl-L-lysyl-D-alanyl-D-alanine + ATP + NH3 → Undecaprenyl-diphospho-N-acetylmuramoyl-(N-acetylglucosamine)-L-alanyl-D-isoglutaminyl-L-lysyl-D-alanyl-D-alanine + ADP + Phosphate + H+ in the c0bf. Undecaprenyl diphospho N acetylmuramoyl N acetylglucosamine L alanyl gamma D glutamyl L lysyl D alanyl D alanine ammonia ligase ADP forming (EC 6.3.5.-), encoded by fig|6666666.1032887.peg.3149.

Genes: fig|6666666.1104739.peg.574, fig|6666666.1104739.peg.577, fig|6666666.1104739.peg.976, fig|6666666.1104739.peg.606, fig|6666666.1104739.peg.1521, fig|6666666.1104739.peg.400, fig|6666666.1032887.peg.2563, fig|6666666.1032887.peg.635, fig|6666666.1032887.peg.44, fig|6666666.1032887.peg.3149, fig|6666666.1032887.peg.4032